BiGGr 562_63863: Reactions with no subsystem (part 3 of 4)
Organism: Escherichia coli (genome 562.63863)
581 reactions and 261 genes.

- Glucosyl-O-acetyl-rhamanosyl-N-acetylglucosamyl-undecaprenyl diphosphate + UDP-alpha-D-galactofuranose(2-) → Galactofuranosyl-glucosyl-O-acetyl-rhamanosyl-N-acetylglucosamyl-undecaprenyl diphosphate + hydron + UDP(3-) in the cytosol. Galactofuranosyltransferase (LPS O16 antigen biosynthesis), encoded by GAP.
- Galactofuranosyl-glucosyl-O-acetyl-rhamanosyl-N-acetylglucosamyl-undecaprenyl diphosphate + UDP-alpha-D-glucose(2-) → hydron + O16 antigen undecaprenyl diphosphate + UDP(3-) in the cytosol. Glucosyltransferase II (LPS O16 antigen biosynthesis), no gene assigned.
- Poly-?-1,6-N-acetyl-D-glucosamine + UDP(3-) ⇌ UDP-N-acetyl-alpha-D-glucosamine(2-) in the cytosol. Poly-?-1,6-N-acetyl-D-glucosamine synthase, encoded by AMNPINJH_02875 and AMNPINJH_02874.
- H2O + Tetradecanoyl-phosphate (n-C14:0) → 2 hydron + phosphate + tetradecanoate in the cytosol. Acylphosphatase (C14:0), encoded by AMNPINJH_02928.
- PE(0:0/14:0) + ATP(4-) + tetradecanoate → adenosine 5'-monophosphate(2-) + Phosphatidylethanolamine (ditetradecanoyl, n-C14:0) + diphosphate(3-) in the cytosol. 2-acyl-glycerophospho-ethanolamine acyltransferase (n-C14:0), encoded by AMNPINJH_01019.
- 2-Acyl-sn-glycero-3-phosphoglycerol (n-C14:0) + ATP(4-) + tetradecanoate → adenosine 5'-monophosphate(2-) + Phosphatidylglycerol (ditetradecanoyl, n-C14:0) + diphosphate(3-) in the cytosol. 2-acyl-glycerophospho-glycerol acyltransferase (n-C14:0), encoded by AMNPINJH_01019.
- 2-Acyl-sn-glycero-3-phosphoglycerol (n-C14:0) + Phosphatidylglycerol (ditetradecanoyl, n-C14:0) → Acyl phosphatidylglycerol (n-C14:0) + sn-glycero-3-phosphoglycerol(1-) in the cytosol. Lysophospholipase L2 (acyltransferase, 2-acyl-glycerophosphoglycerol, n-C14:0), encoded by AMNPINJH_04548.
- PE(0:0/14:0) + Phosphatidylglycerol (ditetradecanoyl, n-C14:0) → Acyl phosphatidylglycerol (n-C14:0) + glycerophosphatidylethanolamine in the cytosol. Lysophospholipase L2 (acyltransferase, 2-acyl-glycerophosphoethanolamine, n-C14:0), encoded by AMNPINJH_04548.
- L-cysteine zwitterion + SufSE sulfur acceptor complex → L-alanine + SufSE with bound sulfur in the cytosol. SUF Cysteine desulfuration, encoded by AMNPINJH_02201 and AMNPINJH_02202.
- FADH2(2-) + 2 Ferrichrome → FAD + 2 iron(2+) + 2 Ferrichrome minus Fe(III) + 2 hydron in the cytosol. Ferrichrome reductase, no gene assigned.
- 2 Aerobactin + FADH2(2-) → 2 aerobactinate(3-) + FAD + 2 iron(2+) + 2 hydron in the cytosol. Aerobactin reductase, no gene assigned.
- FADH2(2-) + 2 Generic ferrioxamine-Fe-III → FAD + 2 iron(2+) + 2 Ferroxamine minus Fe(3) + 2 hydron in the cytosol. Ferroxamine reductase, encoded by AMNPINJH_03996.
- FADH2(2-) + 2 Fe(III)hydroxamate → FAD + 2 iron(2+) + 2 Fe(III)hydoxamate, unloaded + 2 hydron in the cytosol. Fe(III)hydroxamate reductase, no gene assigned.
- 2 Coprogen + FADH2(2-) → 2 Coprogen unloaded (no Fe(III)) + FAD + 2 iron(2+) + 2 hydron in the cytosol. Coprogen(Fe(III)) reductase, no gene assigned.
- FAD + palmitoyl-CoA(4-) ⇌ FADH2(2-) + (E)-hexadec-2-enoyl-CoA(4-) in the cytosol. Acyl-CoA dehydrogenase (hexadecanoyl-CoA), encoded by AMNPINJH_03711.
- FAD + stearoyl-CoA(4-) ⇌ FADH2(2-) + trans-2-octadecenoyl-CoA(4-) in the cytosol. Acyl-CoA dehydrogenase (octadecanoyl-CoA), encoded by AMNPINJH_03711.
- lauroyl-CoA(4-) + FAD ⇌ trans-dodec-2-enoyl-CoA(4-) + FADH2(2-) in the cytosol. Acyl-CoA dehydrogenase (dodecanoyl-CoA), encoded by AMNPINJH_03711.
- FAD + octanoyl-CoA(4-) ⇌ FADH2(2-) + trans-oct-2-enoyl-CoA(4-) in the cytosol. Acyl-CoA dehydrogenase (octanoyl-CoA), encoded by AMNPINJH_03711.
- FAD + hexanoyl-CoA(4-) ⇌ FADH2(2-) + trans-hex-2-enoyl-CoA(4-) in the cytosol. Acyl-CoA dehydrogenase (hexanoyl-CoA), encoded by AMNPINJH_03711.
- decanoyl-CoA(4-) + FAD ⇌ trans-dec-2-enoyl-CoA(4-) + FADH2(2-) in the cytosol. Acyl-CoA dehydrogenase (decanoyl-CoA), encoded by AMNPINJH_03711.
- FAD + myristoyl-CoA(4-) ⇌ FADH2(2-) + trans-tetradec-2-enoyl-CoA(4-) in the cytosol. Acyl-CoA dehydrogenase (tetradecanoyl-CoA), encoded by AMNPINJH_03711.
- crotonoyl-CoA(4-) + FADH2(2-) → butyryl-CoA(4-) + FAD in the cytosol. Acyl-CoA dehydrogenase (butanoyl-CoA), encoded by AMNPINJH_02184.
- butyryl-CoA(4-) + FAD → crotonoyl-CoA(4-) + FADH2(2-) in the cytosol. Acyl-CoA dehydrogenase (butanoyl-CoA), encoded by AMNPINJH_03711.
- H2O + Octadecanoyl-phosphate (n-C18:0) → 2 hydron + octadecanoate + phosphate in the cytosol. Acylphosphatase (C18:0), encoded by AMNPINJH_02928.
- 2-Acyl-sn-glycero-3-phosphoglycerol (n-C18:0) + ATP(4-) + octadecanoate → adenosine 5'-monophosphate(2-) + Phosphatidylglycerol (dioctadecanoyl, n-C18:0) + diphosphate(3-) in the cytosol. 2-acyl-glycerophospho-glycerol acyltransferase (n-C18:0), encoded by AMNPINJH_01019.
- CDP-1,2-ditetradec-7-enoylglycerol + sn-glycerol 3-phosphate(2-) → cytidine 5'-monophosphate(2-) + hydron + Phosphatidylglycerophosphate (ditetradec-7-enoyl, n-C14:1) in the cytosol. Phosphatidylglycerol synthase (n-C14:1), encoded by AMNPINJH_01941.
- H2O + Phosphatidylglycerophosphate (ditetradec-7-enoyl, n-C14:1) → Phosphatidylglycerol (ditetradec-7-enoyl, n-C14:1) + phosphate in the cytosol. Phosphatidylglycerol phosphate phosphatase (n-C14:1), encoded by AMNPINJH_03561 or AMNPINJH_02584.
- CDP-1,2-ditetradec-7-enoylglycerol + L-serine → cytidine 5'-monophosphate(2-) + hydron + Phosphatidylserine (ditetradec-7-enoyl, n-C14:1) in the cytosol. Phosphatidylserine syntase (n-C14:1), encoded by AMNPINJH_01235.
- CDP-1,2-dioctadecanoylglycerol + L-serine → cytidine 5'-monophosphate(2-) + hydron + Phosphatidylserine (dioctadecanoyl, n-C18:0) in the cytosol. Phosphatidylserine syntase (n-C18:0), encoded by AMNPINJH_01235.
- CDP-1,2-dioctadecanoylglycerol + H2O → cytidine 5'-monophosphate(2-) + 2 hydron + 1,2-dioctadecanoyl-sn-glycerol 3-phosphate in the cytosol. CDP-Diacylglycerol pyrophostatase (n-C18:0), encoded by AMNPINJH_04456.
- H2O + 1,2-dioctadecanoyl-sn-glycerol 3-phosphate → 1,2-dioctadecanoyl-sn-glycerol + phosphate in the cytosol. Phosphatidate phosphatase (n-C18:0), encoded by AMNPINJH_02584.
- 1,2-dioctadecanoyl-sn-glycerol + ATP(4-) → ADP(3-) + hydron + 1,2-dioctadecanoyl-sn-glycerol 3-phosphate in the cytosol. Diacylglycerol kinase (n-C18:0), encoded by AMNPINJH_04320.
- CDP-1,2-ditetradecanoylglycerol + H2O → cytidine 5'-monophosphate(2-) + 2 hydron + 1,2-dimyrsitoylphosphatidate(2-) in the cytosol. CDP-Diacylglycerol pyrophostatase (n-C14:0), encoded by AMNPINJH_04456.
- CDP-1,2-ditetradecanoylglycerol + sn-glycerol 3-phosphate(2-) → cytidine 5'-monophosphate(2-) + hydron + Phosphatidylglycerophosphate (ditetradecanoyl, n-C14:0) in the cytosol. Phosphatidylglycerol synthase (n-C14:0), encoded by AMNPINJH_01941.
- H2O + Phosphatidylglycerophosphate (ditetradecanoyl, n-C14:0) → Phosphatidylglycerol (ditetradecanoyl, n-C14:0) + phosphate in the cytosol. Phosphatidylglycerol phosphate phosphatase (n-C14:0), encoded by AMNPINJH_03561 or AMNPINJH_02584.
- lipid X(2-) + UDP-2,3-bis(3-hydroxytetradecanoyl)glucosamine → hydron + 2,3,2',3'-tetrakis(3-hydroxytetradecanoyl)-alpha-D-glucosaminyl-1,6-beta-D-glucosamine 1-phosphate(2-) + UDP(3-) in the cytosol. Lipid A disaccaride synthase, encoded by AMNPINJH_03768.
- (R)-3-Hydroxytetradecanoyl-[acyl-carrier protein] → H2O + Trans-Tetradec-2-enoyl-[acyl-carrier protein] in the cytosol. 3-hydroxyacyl-[acyl-carrier-protein] dehydratase (n-C14:0), encoded by AMNPINJH_02942 or AMNPINJH_03771.
- CDP-1,2-dioctadec-11-enoylglycerol + sn-glycerol 3-phosphate(2-) → cytidine 5'-monophosphate(2-) + hydron + Phosphatidylglycerophosphate (dioctadec-11-enoyl, n-C18:1) in the cytosol. Phosphatidylglycerol synthase (n-C18:1), encoded by AMNPINJH_01941.
- H2O + Phosphatidylglycerophosphate (dioctadec-11-enoyl, n-C18:1) → Phosphatidylglycerol (dioctadec-11-enoyl, n-C18:1) + phosphate in the cytosol. Phosphatidylglycerol phosphate phosphatase (n-C18:1), encoded by AMNPINJH_02584 or AMNPINJH_03561.
- 2-Acyl-sn-glycero-3-phosphoglycerol (n-C18:1) + Phosphatidylglycerol (dioctadec-11-enoyl, n-C18:1) → Acyl phosphatidylglycerol (n-C18:1) + sn-glycero-3-phosphoglycerol(1-) in the cytosol. Lysophospholipase L2 (acyltransferase, 2-acyl-glycerophosphoglycerol, n-C18:1), encoded by AMNPINJH_04548.
- 2-Acyl-sn-glycero-3-phosphoethanolamine (n-C18:1) + Phosphatidylglycerol (dioctadec-11-enoyl, n-C18:1) → Acyl phosphatidylglycerol (n-C18:1) + glycerophosphatidylethanolamine in the cytosol. Lysophospholipase L2 (acyltransferase, 2-acyl-glycerophosphoethanolamine, n-C18:1), encoded by AMNPINJH_04548.
- 2 (S)-S-adenosyl-L-methionine + Phosphatidylglycerol (dioctadec-11-enoyl, n-C18:1) → 2 S-adenosyl-L-homocysteine zwitterion + Cyclopropane phosphatidylglycerol (dioctadec-11,12-cyclo-anoyl, n-C18:0 cyclo) + 2 hydron in the cytosol. Cyclopropane fatty acid synthase (Phosphatidylglycerol, n-C18:0), encoded by AMNPINJH_02220.
- CDP-1,2-dioctadec-11-enoylglycerol + L-serine → cytidine 5'-monophosphate(2-) + hydron + Phosphatidylserine (dioctadec-11-enoyl, n-C18:1) in the cytosol. Phosphatidylserine syntase (n-C18:1), encoded by AMNPINJH_01235.
- GDP(3-) + Glutaredoxin (reduced) → dGDP(3-) + Glutaredoxin (oxidized) + H2O in the cytosol. Ribonucleoside-diphosphate reductase (GDP) (glutaredoxin), encoded by (AMNPINJH_03051 and AMNPINJH_01185 and AMNPINJH_01184) or (AMNPINJH_01185 and AMNPINJH_01184 and AMNPINJH_02828) or (AMNPINJH_01185 and AMNPINJH_01184 and AMNPINJH_02229) or (AMNPINJH_01185 and AMNPINJH_01184 and AMNPINJH_00176).
- CDP-1,2-dihexadec-9-enoylglycerol + L-serine → cytidine 5'-monophosphate(2-) + hydron + Phosphatidylserine (dihexadec-9-enoyl, n-C16:1) in the cytosol. Phosphatidylserine syntase (n-C16:1), encoded by AMNPINJH_01235.
- CDP-1,2-dihexadec-9-enoylglycerol + sn-glycerol 3-phosphate(2-) → cytidine 5'-monophosphate(2-) + hydron + Phosphatidylglycerophosphate (dihexadec-9-enoyl, n-C16:1) in the cytosol. Phosphatidylglycerol synthase (n-C16:1), encoded by AMNPINJH_01941.
- H2O + Phosphatidylglycerophosphate (dihexadec-9-enoyl, n-C16:1) → Phosphatidylglycerol (dihexadec-9-enoyl, n-C16:1) + phosphate in the cytosol. Phosphatidylglycerol phosphate phosphatase (n-C16:1), encoded by AMNPINJH_03561 or AMNPINJH_02584.
- butane-1-sulfonate + FMNH2(2-) + dioxygen → butanal + FMN + H2O + hydron + sulfite in the cytosol. FMNH2-dependent monooxygenase (butanesulfonate), encoded by AMNPINJH_02961.
- 2 Fe(III)hydroxamate + FMNH2(2-) → 2 iron(2+) + 2 Fe(III)hydoxamate, unloaded + FMN + 2 hydron in the cytosol. Fe(III)hydroxamate reductase, no gene assigned.
- FMNH2(2-) + dioxygen + sulfonatoacetate → FMN + glyoxylate + H2O + hydron + sulfite in the cytosol. FMNH2-dependent monooxygenase (sulfoacetate), encoded by AMNPINJH_02961.
- 2 Ferrichrome + FMNH2(2-) → 2 iron(2+) + 2 Ferrichrome minus Fe(III) + FMN + 2 hydron in the cytosol. Ferrichrome reductase, no gene assigned.
- 2 Aerobactin + FMNH2(2-) → 2 aerobactinate(3-) + 2 iron(2+) + FMN + 2 hydron in the cytosol. Aerobactin reductase, no gene assigned.
- 2 Generic ferrioxamine-Fe-III + FMNH2(2-) → 2 iron(2+) + 2 Ferroxamine minus Fe(3) + FMN + 2 hydron in the cytosol. Ferroxamine reductase, encoded by AMNPINJH_03996.
- 2 Fe-enterobactin + FMNH2(2-) → 2 enterobactin + 2 iron(2+) + FMN + 2 hydron in the cytosol. Fe-enterobactin reduction (Fe(III)-unloading), no gene assigned.
- FMNH2(2-) + methanesulfonate + dioxygen → formaldehyde + FMN + H2O + hydron + sulfite in the cytosol. FMNH2-dependent monooxygenase (methanesulfonate), encoded by AMNPINJH_02961.
- 2 Coprogen + FMNH2(2-) → 2 Coprogen unloaded (no Fe(III)) + 2 iron(2+) + FMN + 2 hydron in the cytosol. Coprogen(Fe(III)) reductase, no gene assigned.
- Dihydroneopterin ⇌ 2-amino-6-(hydroxymethyl)-7,8-dihydropteridin-4-ol + (Z)-1,2-ethenediol in the cytosol. Dihydroneopterin aldolase reversible, encoded by AMNPINJH_00758.
- CDP-1,2-didodecanoylglycerol + H2O → cytidine 5'-monophosphate(2-) + 2 hydron + 1,2-didodecanoyl-sn-glycerol 3-phosphate in the cytosol. CDP-Diacylglycerol pyrophostatase (n-C12:0), encoded by AMNPINJH_04456.
- CDP-1,2-didodecanoylglycerol + L-serine → cytidine 5'-monophosphate(2-) + hydron + Phosphatidylserine (didodecanoyl, n-C12:0) in the cytosol. Phosphatidylserine syntase (n-C12:0), encoded by AMNPINJH_01235.
- sn-glycerol 3-phosphate(2-) + Octadecanoyl-phosphate (n-C18:1) → 1-octadec-11-enoyl-sn-glycerol 3-phosphate + hydron + phosphate in the cytosol. Acyl-phosphate:glycerol-3-phosphate acyltransferase (C18:1), encoded by AMNPINJH_00757.
- H2O + Octadecanoyl-phosphate (n-C18:1) → 2 hydron + oleate + phosphate in the cytosol. Acylphosphatase (C18:1), encoded by AMNPINJH_02928.
- 2-Acyl-sn-glycero-3-phosphoglycerol (n-C18:1) + ATP(4-) + oleate → adenosine 5'-monophosphate(2-) + Phosphatidylglycerol (dioctadec-11-enoyl, n-C18:1) + diphosphate(3-) in the cytosol. 2-acyl-glycerophospho-glycerol acyltransferase (n-C18:1), encoded by AMNPINJH_01019.
- 2-Acyl-sn-glycero-3-phosphoethanolamine (n-C18:1) + ATP(4-) + oleate → adenosine 5'-monophosphate(2-) + Phosphatidylethanolamine (dioctadec-11-enoyl, n-C18:1) + diphosphate(3-) in the cytosol. 2-acyl-glycerophospho-ethanolamine acyltransferase (n-C18:1), encoded by AMNPINJH_01019.
- L-methionine (S)-S-oxide + Reduced thioredoxin → H2O + L-methionine + Oxidized thioredoxin in the cytosol. L-methionine-S-oxide reductase, encoded by (AMNPINJH_01238 and AMNPINJH_04118) or (AMNPINJH_04593 and AMNPINJH_04118) or (AMNPINJH_00240 and AMNPINJH_01238) or (AMNPINJH_00240 and AMNPINJH_04593).
- L-methionine (R)-S-oxide + Reduced thioredoxin → H2O + L-methionine + Oxidized thioredoxin in the cytosol. L-methionine-R-sulfoxide reductase, encoded by (AMNPINJH_01238 and AMNPINJH_02096) or (AMNPINJH_04593 and AMNPINJH_02096) or (AMNPINJH_02043 and AMNPINJH_04593) or (AMNPINJH_02043 and AMNPINJH_01238).
- GDP(3-) + Reduced thioredoxin → dGDP(3-) + H2O + Oxidized thioredoxin in the cytosol. Ribonucleoside-diphosphate reductase (GDP), encoded by (AMNPINJH_04593 and AMNPINJH_01579 and AMNPINJH_01578) or (AMNPINJH_01238 and AMNPINJH_01579 and AMNPINJH_01578).
- hydrogen peroxide + Reduced thioredoxin → 2 H2O + Oxidized thioredoxin in the cytosol. Hydrogen peroxide reductase (thioredoxin), encoded by (AMNPINJH_04593 and AMNPINJH_01342) or AMNPINJH_02167 or (AMNPINJH_01238 and AMNPINJH_01342).
- Fused thiol:disulfide interchange protein (oxidized) + Reduced thioredoxin → Fused thiol:disulfide interchange protein (reduced) + Oxidized thioredoxin in the cytosol. DsbD reductase, encoded by (AMNPINJH_01238 and AMNPINJH_04215) or (AMNPINJH_04593 and AMNPINJH_04215).
- 2-trans,6-trans-farnesyl diphosphate(3-) + H2O + ferroheme b(2-) → ferroheme o(2-) + diphosphate(3-) in the cytosol. Heme O synthase, encoded by AMNPINJH_03550.
- chorismate(2-) → isochorismate(2-) in the cytosol. isochorismate synthase, encoded by AMNPINJH_03389.
- 7,8-dihydroneopterin 3'-phosphate(2-) + H2O → Dihydroneopterin + phosphate in the cytosol. Dihydroneopterin monophosphate dephosphorylase, no gene assigned.
- Dihydroneopterin ⇌ 7,8-dihydromonapterin in the cytosol. Dihydroneopterin epimerase, encoded by AMNPINJH_00758.
- hydrogen cyanide + Thiosulfate → hydron + sulfite + thiocyanate in the cytosol. Cyanide sulfurtransferase, encoded by AMNPINJH_00369 or AMNPINJH_01192 or AMNPINJH_01299.
- L-glutamine + H2O → L-glutamate(1-) + ammonium in the cytosol. glutaminase, encoded by AMNPINJH_03491 or AMNPINJH_02373.
- dTDP-4-dehydro-6-deoxy-alpha-D-glucose(2-) + L-glutamate(1-) → 2-oxoglutarate(2-) + DTDP-4-amino-4,6-dideoxy-D-galactose in the cytosol. DTDP-4-amino-4,6-dideoxy-D-glucose transaminase, encoded by AMNPINJH_04583.
- L-ascorbate-6-phosphate + H2O → 3-dehydro-L-gulonate 6-phosphate + hydron in the cytosol. L-ascorbate 6-phosphate lactonase, encoded by AMNPINJH_04153.
- H2O + hydrogenphosphite → dihydrogen + phosphate in the periplasm. Phosphonate hydrogenase (periplasm), encoded by AMNPINJH_03598.
- hydrogen cyanide + Thiosulfate → hydron + sulfite + thiocyanate in the periplasm. Cyanide sulfurtransferase (periplasmic), encoded by AMNPINJH_02553.
- 2 hydron + 2 superoxide → hydrogen peroxide + dioxygen in the periplasm. superoxide dismutase (EC 1.15.1.1), encoded by AMNPINJH_02238.
- Core oligosaccharide lipid A + hydron + hexadecanoate → H2O + Hepta-acylated core oligosaccharide lipid A (E. coli) in the extracellular space. Core oligosaccharide lipid A:hexadecanoate transferase (n-C16:0) (extracellular membrane), encoded by AMNPINJH_03359.
- hydron + hexadecanoate + (Kdo)2-lipid A(6-) (E. coli) → H2O + Hepta-acylated KDO(2)-lipid (A) in the extracellular space. Lipid A:hexadecanoate transferase (n-C16:0) (extracellular membrane), encoded by AMNPINJH_03359.
- 2 alpha-D-FucNAc4-(1->4)-beta-D-ManNAcA-(1->4)-D-GlcNAc-undecaprenyl diphosphate(3-) → (enterobacterial common antigen)x2 undecaprenyl-diphosphate + hydron + ditrans,polycis-undecaprenyl diphosphate(3-) in the periplasm. Enterobacterial common antigen polymerase (periplasm), encoded by AMNPINJH_04589 and AMNPINJH_04580.
- (enterobacterial common antigen)x2 undecaprenyl-diphosphate + alpha-D-FucNAc4-(1->4)-beta-D-ManNAcA-(1->4)-D-GlcNAc-undecaprenyl diphosphate(3-) → (enterobacterial common antigen)x3 undecaprenyl-diphosphate + hydron + ditrans,polycis-undecaprenyl diphosphate(3-) in the periplasm. Enterobacterial common antigen polymerase (periplasm), encoded by AMNPINJH_04589 and AMNPINJH_04580.
- (enterobacterial common antigen)x3 undecaprenyl-diphosphate + alpha-D-FucNAc4-(1->4)-beta-D-ManNAcA-(1->4)-D-GlcNAc-undecaprenyl diphosphate(3-) → (enterobacterial common antigen)x4 undecaprenyl-diphosphate + hydron + ditrans,polycis-undecaprenyl diphosphate(3-) in the periplasm. Enterobacterial common antigen polymerase (periplasm), encoded by AMNPINJH_04589 and AMNPINJH_04580.
- Core oligosaccharide lipid A + (enterobacterial common antigen)x4 undecaprenyl-diphosphate → (enterobacterial common antigen)x4 core oligosaccharide lipid A + hydron + ditrans,polycis-undecaprenyl diphosphate(3-) in the periplasm. Enterobacterial common antigen (x4) O-antigen ligase (periplasm), encoded by GAP.
- Core oligosaccharide lipid A + ditrans,polycis-undecaprenyl diphosphate(3-) → Core oligosaccharide lipid A diphosphate + ditrans,polycis-undecaprenyl phosphate(2-) in the periplasm. Lipid A core kinase (periplasm), encoded by AMNPINJH_01640.
- 2 Fe(III)hydroxamate + 1,5-dihydroriboflavin → 2 iron(2+) + 2 Fe(III)hydoxamate, unloaded + 2 hydron + riboflavin in the cytosol. Fe(III)hydroxamate reductase, no gene assigned.
- 2 Fe-enterobactin + 1,5-dihydroriboflavin → 2 enterobactin + 2 iron(2+) + 2 hydron + riboflavin in the cytosol. Fe-enterobactin reduction (Fe(III)-unloading), no gene assigned.
- Core oligosaccharide lipid A + Undecaprenyl phosphate-4-amino-4-deoxy-L-arabinose → 4-Amino-4-deoxy-L-arabinose modified core oligosaccharide lipid A + ditrans,polycis-undecaprenyl phosphate(2-) in the periplasm. 4-amino-4-deoxy-L-arabinotransferase (LPS lipid A modification, periplasmic face of membrane)), encoded by AMNPINJH_01554.
- N-Acetyl-D-glucosamine(anhydrous)N-Acetylmuramyl-tetrapeptide + H2O → L-alanine-D-glutamate-meso-2,6-diaminoheptanedioate-D-alanine + N-Acetyl-D-glucosamine(anhydrous)N-Acetylmuramic acid in the cytosol. N-Acetyl-D-glucosamine(anhydrous)N-Acetylmuramyl-tetrapeptide amidase, encoded by AMNPINJH_03845.
- L-alanine-D-glutamate-meso-2,6-diaminoheptanedioate-D-alanine + H2O → L-alanine-D-glutamate-meso-2,6-diaminoheptanedioate + D-alanine in the cytosol. Tetrapeptide L,D-carboxypeptidase, encoded by AMNPINJH_02720.
- L-alanine-D-glutamate-meso-2,6-diaminoheptanedioate + H2O → meso-2,6-diaminopimelic acid dizwitterion + L-alanyl-D-glutamate(1-) in the cytosol. L-alanyl-gamma-D-glutamyl-meso-diaminopimelate hydrolase, encoded by AMNPINJH_02533.
- L-alanine-D-glutamate-meso-2,6-diaminoheptanedioate + ATP(4-) + UDP-N-acetyl-alpha-D-muramate(3-) → ADP(3-) + hydron + phosphate + UDP-N-acetyl-alpha-D-muramoyl-L-alanyl-D-gamma-glutamyl-meso-2,6-diaminoheptanedioate(4-) in the cytosol. UDP-N-acetylmuramate:L-alanyl-gamma-D-glutamyl-meso-diaminopimelate ligase, encoded by AMNPINJH_04107.
- D-alanine + FAD + H2O → FADH2(2-) + ammonium + pyruvate in the cytosol. D-Amino acid dehydrogenase, encoded by AMNPINJH_02724.
- L-alanine-D-glutamate-meso-2,6-diaminoheptanedioate-D-alanine + ATP(4-) + UDP-N-acetyl-alpha-D-muramate(3-) → ADP(3-) + hydron + phosphate + UDP-N-acetylmuramoyl-L-alanyl-D-gamma-glutamyl-meso-2,6-diaminopimelate-D-alanine in the cytosol. UDP-N-acetylmuramate:L-alanyl-gamma-D-glutamyl-meso-diaminopimelate-D-alanine ligase, encoded by AMNPINJH_04107.
- H2O + UDP-N-acetylmuramoyl-L-alanyl-D-gamma-glutamyl-meso-2,6-diaminopimelate-D-alanine → D-alanine + UDP-N-acetyl-alpha-D-muramoyl-L-alanyl-D-gamma-glutamyl-meso-2,6-diaminoheptanedioate(4-) in the cytosol. UDP-N-acetylmuramoyl-L-alanyl-D-gamma-glutamyl-meso-2,6-diaminopimelate-D-alanine L,D-carboxypeptidase, encoded by AMNPINJH_02720.
- N-Acetyl-D-glucosamine(anhydrous)N-Acetylmuramic acid + H2O → N-acetyl-D-glucosamine + 1,6-anhydro-N-acetyl-beta-muramate in the cytosol. N-Acetyl-D-glucosamine(anhydrous)N-Acetylmuramyl beta -1,4-N-acetylglucosaminidase, encoded by AMNPINJH_02783.
- 2,3-diaminopropionate + H2O → 2 ammonium + pyruvate in the cytosol. 2,3-diaminopropionate amonnia lyase, encoded by AMNPINJH_00969.
- 2 Aerobactin + 1,5-dihydroriboflavin → 2 aerobactinate(3-) + 2 iron(2+) + 2 hydron + riboflavin in the cytosol. Aerobactin reductase, no gene assigned.
- 2 Generic ferrioxamine-Fe-III + 1,5-dihydroriboflavin → 2 iron(2+) + 2 Ferroxamine minus Fe(3) + 2 hydron + riboflavin in the cytosol. Ferroxamine reductase, encoded by AMNPINJH_03996.
- 2 Ferrichrome + 1,5-dihydroriboflavin → 2 iron(2+) + 2 Ferrichrome minus Fe(III) + 2 hydron + riboflavin in the cytosol. Ferrichrome reductase, no gene assigned.
- 2 Coprogen + 1,5-dihydroriboflavin → 2 Coprogen unloaded (no Fe(III)) + 2 iron(2+) + 2 hydron + riboflavin in the cytosol. Coprogen(Fe(III)) reductase, no gene assigned.
- 1,4-alpha-D-glucan → Maltohexaose in the cytosol. Alpha-amylase, encoded by AMNPINJH_01925.
- 1,4-alpha-D-glucan → Maltohexaose in the periplasm. Alpha-amylase (periplasm), encoded by AMNPINJH_00218.
- N-Acetyl-D-glucosamine(anhydrous)N-Acetylmuramyl-tetrapeptide + H2O → D-alanine + N-Acetyl-D-glucosamine(anhydrous)N-Acetylmuramyl-tripeptide in the cytosol. N-Acetyl-D-glucosamine(anhydrous)N-Acetylmuramyl-tetrapeptide L,D-carboxypeptidase, encoded by AMNPINJH_02720.
- N-Acetyl-D-glucosamine(anhydrous)N-Acetylmuramyl-tripeptide + H2O → L-alanine-D-glutamate-meso-2,6-diaminoheptanedioate + N-Acetyl-D-glucosamine(anhydrous)N-Acetylmuramic acid in the cytosol. N-Acetyl-D-glucosamine(anhydrous)N-Acetylmuramyl-tripeptide amidase, encoded by AMNPINJH_03845.
- N-Acetyl-D-glucosamine(anhydrous)N-Acetylmuramyl-tripeptide + H2O → N-acetyl-D-glucosamine + 1,6-anhydrous-N-Acetylmuramyl-tripeptide in the cytosol. N-Acetyl-D-glucosamine(anhydrous)N-Acetylmuramyl-tripeptide beta -1,4-N-acetylglucosaminidase, encoded by AMNPINJH_02783.
- 1,6-anhydrous-N-Acetylmuramyl-tripeptide + H2O → L-alanine-D-glutamate-meso-2,6-diaminoheptanedioate + 1,6-anhydro-N-acetyl-beta-muramate in the cytosol. Anhydrous-N-Acetylmuramyl-tripeptide amidase, encoded by AMNPINJH_03845.
- ATP(4-) + H2O + selanide → adenosine 5'-monophosphate(2-) + phosphate + Selenophosphate in the cytosol. Selenophosphate synthase, encoded by AMNPINJH_02110.
- Ecoli_panGEMs__C16638 + H2O + Selenophosphate → 2 phosphate + Ecoli_panGEMs__sectrna in the cytosol. selenophosphate:O-phospho-L-seryl-tRNASec selenium transferase, encoded by AMNPINJH_00197.
- ditrans,polycis-undecaprenyl phosphate(2-) + UDP-4-deoxy-4-formamido-beta-L-arabinopyranose(2-) → Undecaprenyl phosphate-4-amino-4-formyl-L-arabinose + UDP(3-) in the cytosol. Undecaprenyl phosphate-L-Ara4FN transferase, encoded by AMNPINJH_01557.
- H2O + Undecaprenyl phosphate-4-amino-4-formyl-L-arabinose → formate + Undecaprenyl phosphate-4-amino-4-deoxy-L-arabinose in the cytosol. Undecaprenyl phosphate-L-Ara4FN formylase, encoded by AMNPINJH_01555.
- ADP-L-glycero-beta-D-manno-heptose(2-) + heptosyl-(KDO)2-lipid A(6-) → ADP(3-) + hydron + Heptosyl-heptosyl-kdo2-lipidA in the cytosol. Heptosyltransferase II (LPS core synthesis), encoded by AMNPINJH_00167.
- ATP(4-) + Heptosyl-heptosyl-kdo2-lipidA → ADP(3-) + hydron + Phospho-heptosyl-heptosyl-kdo2-lipidA in the cytosol. LPS heptose kinase I (LPS core synthesis), encoded by AMNPINJH_00157.
- ADP-L-glycero-beta-D-manno-heptose(2-) + Phospho-heptosyl-heptosyl-kdo2-lipidA → ADP(3-) + hydron + Heptosyl-phospho-heptosyl-heptosyl-kdo2-lipidA in the cytosol. Heptosyltransferase III (LPS core synthesis), encoded by AMNPINJH_00155.
- ATP(4-) + Heptosyl-phospho-heptosyl-heptosyl-kdo2-lipidA → ADP(3-) + hydron + Phospho-heptosyl-phospho-heptosyl-heptosyl-kdo2-lipidA in the cytosol. LPS heptose kinase II (LPS core synthesis), encoded by AMNPINJH_00162.
- CMP-3-deoxy-beta-D-manno-octulosonate(2-) + Phospho-heptosyl-phospho-heptosyl-heptosyl-kdo2-lipidA → cytidine 5'-monophosphate(2-) + hydron + Kdo-phospho-heptosyl-phospho-heptosyl-heptosyl-kdo2-lipidA in the cytosol. 3-deoxy-D-manno-octulosonic acid transferase III (LPS core biosynthesis), encoded by AMNPINJH_00163.
- dTDP-6-deoxy-beta-L-mannose(2-) + Kdo-phospho-heptosyl-phospho-heptosyl-heptosyl-kdo2-lipidA → dTDP(3-) + hydron + Inner core oligosaccharide lipid A (E coli) in the cytosol. Rhamnosyltransferase I (LPS core biosynthesis), encoded by GAP.
- Inner core oligosaccharide lipid A (E coli) + UDP-alpha-D-glucose(2-) → Glucosyl-inner core oligosaccharide lipid A + hydron + UDP(3-) in the cytosol. Glucosyltransferase I (LPS core synthesis), encoded by AMNPINJH_00156.
- Glucosyl-inner core oligosaccharide lipid A + UDP-alpha-D-glucose(2-) → Galactosyl-glucosyl-inner core oligosaccharide lipid A + hydron + UDP(3-) in the cytosol. Galactosyltransferase I (LPS core synthesis), encoded by AMNPINJH_00159.
- Galactosyl-glucosyl-inner core oligosaccharide lipid A + UDP-alpha-D-glucose(2-) → Glucosyl-galactosyl-glucosyl-inner core oligosaccharide lipid A + hydron + UDP(3-) in the cytosol. Glucosyltransferase II (LPS core synthesis), encoded by AMNPINJH_00160.
- Glucosyl-galactosyl-glucosyl-inner core oligosaccharide lipid A + UDP-alpha-D-glucose(2-) → Glucosyl-glucosyl-galactosyl-glucosyl-inner core oligosaccharide lipid A + hydron + UDP(3-) in the cytosol. Glucosyltransferase III (LPS core synthesis), encoded by AMNPINJH_00161.
- ADP-L-glycero-beta-D-manno-heptose(2-) + Glucosyl-glucosyl-galactosyl-glucosyl-inner core oligosaccharide lipid A → ADP(3-) + Core oligosaccharide lipid A + hydron in the cytosol. Heptosyltransferase IV (LPS core synthesis), encoded by GAP.
- ATP(4-) + H2O → ADP(3-) + hydron + phosphate in the cytosol. ATP maintenance requirement, encoded by AMNPINJH_03329 or AMNPINJH_04187.
- ATP(4-) + 2-formamido-N(1)-(5-O-phosphonato-beta-D-ribosyl)acetamidine → ADP(3-) + 5-amino-1-(5-phospho-D-ribosyl)imidazole + 2 hydron + phosphate in the cytosol. Phosphoribosylaminoimidazole synthase, encoded by AMNPINJH_01322.
- 5-amino-1-(5-phospho-D-ribosyl)imidazole + ATP(4-) + hydrogencarbonate → 5-carboxylatoamino-1-(5-O-phosphonato-D-ribosyl)imidazole(3-) + ADP(3-) + hydron + phosphate in the cytosol. Phosphoribosylaminoimidazole carboxylase, encoded by AMNPINJH_03456.
- H2O + Phosphatidylethanolamine (ditetradecanoyl, n-C14:0) → PE(0:0/14:0) + hydron + tetradecanoate in the periplasm. Phospholipase A1 (phosphatidylethanolamine, n-C14:0) (periplasm), encoded by AMNPINJH_04552.
- H2O + Phosphatidylethanolamine (dihexadec-9enoyl, n-C16:1) → 2-Acyl-sn-glycero-3-phosphoethanolamine (n-C16:1) + hydron + palmitoleate in the periplasm. Phospholipase A1 (phosphatidylethanolamine, n-C16:1) (periplasm), encoded by AMNPINJH_04552.
- 2-Acyl-sn-glycero-3-phosphoglycerol (n-C16:1) + H2O → sn-glycero-3-phosphoglycerol(1-) + hydron + palmitoleate in the cytosol. Lysophospholipase L2 (2-acylglycerophosphoglycerol, n-C16:1), encoded by AMNPINJH_04548.
- 2-Acyl-sn-glycero-3-phosphoglycerol (n-C18:1) + H2O → sn-glycero-3-phosphoglycerol(1-) + hydron + oleate in the cytosol. Lysophospholipase L2 (2-acylglycerophosphoglycerol, n-C18:1), encoded by AMNPINJH_04548.
- 2-Acyl-sn-glycero-3-phosphoethanolamine (n-C14:1) + H2O → glycerophosphatidylethanolamine + hydron + myristoleate in the cytosol. Lysophospholipase L2 (2-acylglycerophosphoethanolamine, n-C14:1), encoded by AMNPINJH_04548.
- 2-Acyl-sn-glycero-3-phosphoethanolamine (n-C16:1) + H2O → glycerophosphatidylethanolamine + hydron + palmitoleate in the cytosol. Lysophospholipase L2 (2-acylglycerophosphoethanolamine, n-C16:1), encoded by AMNPINJH_04548.
- 2-Acyl-sn-glycero-3-phosphoethanolamine (n-C18:1) + H2O → glycerophosphatidylethanolamine + hydron + oleate in the cytosol. Lysophospholipase L2 (2-acylglycerophosphoethanolamine, n-C18:1), encoded by AMNPINJH_04548.
- 2-Acyl-sn-glycero-3-phosphoglycerol (n-C18:0) + H2O → sn-glycero-3-phosphoglycerol(1-) + hydron + octadecanoate in the cytosol. Lysophospholipase L2 (2-acylglycerophosphoglycerol, n-C18:0), encoded by AMNPINJH_04548.
- 2-Acyl-sn-glycero-3-phosphoglycerol (n-C14:1) + H2O → sn-glycero-3-phosphoglycerol(1-) + hydron + myristoleate in the cytosol. Lysophospholipase L2 (2-acylglycerophosphoglycerol, n-C14:1), encoded by AMNPINJH_04548.
- H2O + Phosphatidylethanolamine (didodecanoyl, n-C12:0) → 2-Acyl-sn-glycero-3-phosphoethanolamine (n-C12:0) + dodecanoate + hydron in the periplasm. Phospholipase A1 (phosphatidylethanolamine, n-C12:0) (periplasm), encoded by AMNPINJH_04552.
- Applipoprotein + 1,2-dihexadecanoyl-sn-glycero-3-phosphoethanolamine zwitterion → 2-hexadecanoyl-sn-glycero-3-phosphoethanolamine zwitterion + Lipoprotein in the periplasm. Apolipoprotein N-acyltransferase (phosphatidylethanolamine, periplasm), encoded by AMNPINJH_02204 and AMNPINJH_03322.
- H2O + Phosphatidylethanolamine (dioctadec-11-enoyl, n-C18:1) → 2-Acyl-sn-glycero-3-phosphoethanolamine (n-C18:1) + hydron + oleate in the periplasm. Phospholipase A1 (phosphatidylethanolamine, n-C18:1) (periplasm), encoded by AMNPINJH_04552.
- H2O + Phosphatidylglycerophosphate (ditetradecanoyl, n-C14:0) → Phosphatidylglycerol (ditetradecanoyl, n-C14:0) + phosphate in the periplasm. Phosphatidylglycerol phosphate phosphatase (periplasm, n-C14:0), encoded by AMNPINJH_03561 or AMNPINJH_02584.
- H2O + Phosphatidylglycerol (ditetradecanoyl, n-C14:0) → 2-Acyl-sn-glycero-3-phosphoglycerol (n-C14:0) + hydron + tetradecanoate in the periplasm. Phospholipase A1 (phosphatidylglycerol, n-C14:0) (periplasm), encoded by AMNPINJH_04552.
- H2O + Phosphatidylglycerol (ditetradecanoyl, n-C14:0) → 1-tetradecanoyl-sn-glycero-3-phospho-(1'-sn-glycerol)(1-) + hydron + tetradecanoate in the periplasm. Phospholipase A2 (phosphatidylglycerol, n-C14:0) (periplasm), encoded by AMNPINJH_04552.
- 2 Phosphatidylglycerol (ditetradecanoyl, n-C14:0) ⇌ Cardiolipin (tetratetradecanoyl, n-C14:0) + glycerol in the periplasm. Cardiolipin synthase (periplasmic, n-C14:0), encoded by AMNPINJH_02659 or AMNPINJH_03116.
- Cardiolipin (tetratetradecanoyl, n-C14:0) + H2O → hydron + 1,2-dimyrsitoylphosphatidate(2-) + Phosphatidylglycerol (ditetradecanoyl, n-C14:0) in the periplasm. Cardiolipin hydrolase (periplasm, n-C14:0), no gene assigned.
- H2O + 1,2-dimyrsitoylphosphatidate(2-) → 1-tetradecanoyl-sn-glycerol 3-phosphate + hydron + tetradecanoate in the periplasm. Phospholipase A2 (phosphatidate, n-C14:0) (periplasm), encoded by AMNPINJH_04552.
- 1-tetradecanoyl-sn-glycerol 3-phosphate + H2O → sn-glycerol 3-phosphate(2-) + hydron + tetradecanoate in the periplasm. Lysophospholipase L1 (2-acylglycerophosphotidate, n-C14:0) (periplasm), encoded by AMNPINJH_03482.
- H2O + 1,2-dimyrsitoylphosphatidate(2-) → 2-tetradecanoyl-sn-glycerol 3-phosphate + tetradecanoate in the periplasm. Phospholipase A1 (phosphatidate, n-C14:0) (periplasm), encoded by AMNPINJH_04552.
- 2 Phosphatidylglycerol (dioctadecanoyl, n-C18:0) ⇌ Cardiolipin (tetraoctadecanoyl, n-C18:0) + glycerol in the periplasm. Cardiolipin synthase (periplasmic, n-C18:0), encoded by AMNPINJH_02659 or AMNPINJH_03116.
- Cardiolipin (tetraoctadecanoyl, n-C18:0) + H2O → hydron + 1,2-dioctadecanoyl-sn-glycerol 3-phosphate + Phosphatidylglycerol (dioctadecanoyl, n-C18:0) in the periplasm. Cardiolipin hydrolase (periplasm, n-C18:0), no gene assigned.
- H2O + 1,2-dioctadecanoyl-sn-glycerol 3-phosphate → 1,2-dioctadecanoyl-sn-glycerol + phosphate in the periplasm. Phosphatidate phosphatase (periplasmic, n-C18:0), encoded by AMNPINJH_02584.
- H2O + 1,2-dioctadecanoyl-sn-glycerol 3-phosphate → 1-stearoyl-sn-glycero-3-phosphate(2-) + hydron + octadecanoate in the periplasm. Phospholipase A2 (phosphatidate, n-C18:0) (periplasm), encoded by AMNPINJH_04552.
- H2O + 1,2-dioctadecanoyl-sn-glycerol 3-phosphate → 2-octadecanoyl-sn-glycerol 3-phosphate + octadecanoate in the periplasm. Phospholipase A1 (phosphatidate, n-C18:0) (periplasm), encoded by AMNPINJH_04552.
- H2O + Phosphatidylglycerol (dioctadecanoyl, n-C18:0) → 2-Acyl-sn-glycero-3-phosphoglycerol (n-C18:0) + hydron + octadecanoate in the periplasm. Phospholipase A1 (phosphatidylglycerol, n-C18:0) (periplasm), encoded by AMNPINJH_04552.
- H2O + Phosphatidylglycerol (dioctadecanoyl, n-C18:0) → 1-octadecanoyl-sn-glycero-3-phospho-(1'-sn-glycerol)(1-) + hydron + octadecanoate in the periplasm. Phospholipase A2 (phosphatidylglycerol, n-C18:0) (periplasm), encoded by AMNPINJH_04552.
- 2 Phosphatidylglycerol (dioctadec-11-enoyl, n-C18:1) ⇌ Cardiolipin (tetraoctadec-11-enoyl, n-C18:1) + glycerol in the periplasm. Cardiolipin synthase (periplasmic, n-C18:1), encoded by AMNPINJH_02659 or AMNPINJH_03116.
- Cardiolipin (tetraoctadec-11-enoyl, n-C18:1) + H2O → hydron + 1,2-dioctadec-11-enoyl-sn-glycerol 3-phosphate + Phosphatidylglycerol (dioctadec-11-enoyl, n-C18:1) in the periplasm. Cardiolipin hydrolase (periplasm, n-C18:1), no gene assigned.
- H2O + 1,2-dioctadec-11-enoyl-sn-glycerol 3-phosphate → 2-octadec-11-enoyl-sn-glycerol 3-phosphate + oleate in the periplasm. Phospholipase A1 (phosphatidate, n-C18:1) (periplasm), encoded by AMNPINJH_04552.
- H2O + 1,2-dioctadec-11-enoyl-sn-glycerol 3-phosphate → 1-octadec-11-enoyl-sn-glycerol 3-phosphate + hydron + oleate in the periplasm. Phospholipase A2 (phosphatidate, n-C18:1) (periplasm), encoded by AMNPINJH_04552.
- 1-octadec-11-enoyl-sn-glycerol 3-phosphate + H2O → sn-glycerol 3-phosphate(2-) + hydron + oleate in the periplasm. Lysophospholipase L1 (2-acylglycerophosphotidate, n-C18:1) (periplasm), encoded by AMNPINJH_03482.
- H2O + 1,2-dioctadec-11-enoyl-sn-glycerol 3-phosphate → 1,2-di-[(11Z)-octadecenoyl]glycerol + phosphate in the periplasm. Phosphatidate phosphatase (periplasmic, n-C18:1), encoded by AMNPINJH_02584.
- H2O + Phosphatidylglycerol (dioctadec-11-enoyl, n-C18:1) → 2-Acyl-sn-glycero-3-phosphoglycerol (n-C18:1) + hydron + oleate in the periplasm. Phospholipase A1 (phosphatidylglycerol, n-C18:1) (periplasm), encoded by AMNPINJH_04552.